Carotenoid biosynthesis in Corynebacterium striatum
Subsystem of 43770.575 (emmamglass/Bacterial_Pathogens_GENRE_Database), a genome-scale metabolic model of Corynebacterium striatum. It holds 5 reactions and 2 genes.
The model file names no subsystems; reactions are grouped by the subsystem or pathway that their identifiers have in BiGG, VMH, KEGG or MetaCyc, so a group may be only a fragment of its pathway.
The model names genes by KEGG entries, such as cstr:CBE89_03555. These are probably homologs, not this organism's own genes.

- 2 Geranylgeranyl diphosphate → PPi + H+ + Prephytoene diphosphate in the cytosol. Prephytoene-Diphosphate Synthase (EC 2.5.1.32, 2.5.1.99), encoded by cstr:CBE89_03555.
- Prephytoene diphosphate ⇌ PPi + H+ + 15-cis-Phytoene in the cytosol. Prephytoene-Diphosphate Synthase (EC 2.5.1.32), encoded by cstr:CBE89_03555.
- 15-cis-Phytoene + A ⇌ Phytofluene + AH2 in the cytosol. 15-cis-phytoene:acceptor oxidoreductase (EC 1.3.99.28, 1.3.99.29, 1.3.99.30), encoded by aau:AAur_0318.
- Neurosporene + O2 + AH2 ⇌ Lycopene + 2 H2O + A in the cytosol. Neurosporene, hydrogen-donor:oxygen oxidoreductase (EC 1.3.5.6, 1.3.99.26, 1.3.99.30), encoded by aau:AAur_0318.
- Prephytoene diphosphate ⇌ Phytoene + PPi + H+ in the cytosol. PSase (EC 2.5.1.32), encoded by cstr:CBE89_03555.